D-Erythrose/Erythritol metabolism in Aspergillus niger
Subsystem of all_models_refined (auz107/DS_Lab), a genome-scale metabolic model of Aspergillus niger. It holds 7 reactions.

reaction | equation | compartment | EC | gene rule | PMID
142: Glycerol dehydrogenase | D-Erythrose + NADPH → Erythritol + NADP(+) | several | - | - | -
145: Erythrose reductase | Erythritol + NAD(+) → D-Erythrose + NADH | several | - | - | -
143: Erythrulose kinase | ATP + D-Erythrose → ADP + D-Erythrose 4-phosphate | several | - | - | -
144: Erythrose 4-phosphate phosphatase | D-Erythrose 4-phosphate + H2O → D-Erythrose + Orthophosphate | several | - | - | -
146: Erythrose dehydrogenase | Erythritol + NAD(+) → L-Erythrulose + NADH | several | - | - | -
147: Erythrulose kinase | ATP + L-Erythrulose → ADP + L-Erythrulose 1-phosphate | several | - | - | -
148: Ketotetrose-phosphate aldolase | L-Erythrulose 1-phosphate → Formaldehyde + D-Glyceraldehyde 3-phosphate | several | - | - | -